CLasFL17_M13 (cristalzucsd/Liberibacter): Aminosugar Metabolism
Organism: an organism or community that the file does not name
4 reactions and 3 genes.

1. Glucosamine-1-phosphate N-acetyltransferase (G1PACT), EC 2.3.1.157, 2.3.1.4
   Acetyl-CoA + D-Glucosamine 1-phosphate => H+ + CoA + N-Acetyl-D-glucosamine 1-phosphate  (unknownCompartment1)
   Genes: VBICanLib130745_0878

2. UDP-N-acetylglucosamine diphosphorylase (UAGDP), EC 2.7.7.23
   H+ + UTP + N-Acetyl-D-glucosamine 1-phosphate => Diphosphate + UDP-N-acetyl-D-glucosamine  (unknownCompartment1)
   Genes: VBICanLib130745_0878

3. UDP-N-acetylglucosamine 1-carboxyvinyltransferase (UAGCVT), EC 2.5.1.7
   Phosphoenolpyruvate + UDP-N-acetyl-D-glucosamine => Phosphate + UDP-N-acetyl-3-O-(1-carboxyvinyl)-D-glucosamine  (unknownCompartment1)
   Genes: VBICanLib130745_0591

4. Phosphoglucosamine mutase (PGAMT), EC 5.4.2.10
   D-Glucosamine 1-phosphate <=> D-Glucosamine 6-phosphate  (unknownCompartment1)
   Genes: VBICanLib130745_0709

Genes: VBICanLib130745_0878, VBICanLib130745_0709, VBICanLib130745_0591